# Microbial metabolism in diverse environments - Candidatus Nitrosotenuis chungbukensis
KEGG pathway nck01120
Organism: Candidatus Nitrosotenuis chungbukensis (Prokaryotes > Archaea > Nitrososphaerota > Nitrosotenuis)
Derived from the reference map by orthology, which does not show that the pathway is active here.
Class: Pathway map

F420 biosynthesis, archaea (module M00378, partly present)
1. 5-Amino-6-(1-D-ribitylamino)uracil <=> 5-Amino-5-(4-hydroxybenzyl)-6-(D-ribitylimino)-5,6-dihydrouracil. Reaction R12161. No gene is listed for this step.
2. 5-Amino-5-(4-hydroxybenzyl)-6-(D-ribitylimino)-5,6-dihydrouracil <=> 7,8-Didemethyl-8-hydroxy-5-deazariboflavin. 5-Amino-5-(4-hydroxybenzyl)-6-(D-ribitylimino)-5,6-dihydrouracil + S-Adenosyl-L-methionine <=> 7,8-Didemethyl-8-hydroxy-5-deazariboflavin + Ammonia + L-Methionine + 5'-Deoxyadenosine (R12162, EC 4.3.1.32). Catalysed by 7,8-didemethyl-8-hydroxy-5-deazariboflavin synthase: cofG (QVH35_07455).
3. New starting compound: (2S)-2-Phospholactate <=> (2S)-Lactyl-2-diphospho-5'-guanosine. (2S)-2-Phospholactate + GTP <=> (2S)-Lactyl-2-diphospho-5'-guanosine + Diphosphate (R09397, EC 2.7.7.68). Catalysed by 2-phospho-L-lactate/phosphoenolpyruvate guanylyltransferase: cofC (QVH35_07585).
4. (2S)-Lactyl-2-diphospho-5'-guanosine + 7,8-Didemethyl-8-hydroxy-5-deazariboflavin <=> Coenzyme F420-0. 7,8-Didemethyl-8-hydroxy-5-deazariboflavin + (2S)-Lactyl-2-diphospho-5'-guanosine <=> Coenzyme F420-0 + GMP (R09398, EC 2.7.8.28). Catalysed by LPPG:FO 2-phospho-L-lactate transferase: cofD (QVH35_07590).
5. Coenzyme F420-0 <=> Coenzyme F420-1. Coenzyme F420-0 + GTP + L-Glutamate <=> Coenzyme F420-1 + GDP + Orthophosphate (R09399, EC 6.3.2.31). Catalysed by coenzyme F420-0:L-glutamate ligase / coenzyme F420-1:gamma-L-glutamate ligase: cofE (QVH35_07835).
6. Coenzyme F420-1 <=> Coenzyme F420. Coenzyme F420-1 + GTP + L-Glutamate <=> Coenzyme F420 + GDP + Orthophosphate (R09400, EC 6.3.2.34). Catalysed by coenzyme F420-0:L-glutamate ligase / coenzyme F420-1:gamma-L-glutamate ligase: cofE.

Assimilatory sulfate reduction, sulfate => H2S (module M00176, partly present)
1. Sulfate <=> Adenylyl sulfate. ATP + Sulfate <=> Diphosphate + Adenylyl sulfate (R00529, EC 2.7.7.4). Catalysed by sulfate adenylyltransferase: sat (QVH35_02965).
2. Adenylyl sulfate <=> 3'-Phosphoadenylyl sulfate. Reaction R00509. No gene is listed for this step.
3. 3'-Phosphoadenylyl sulfate <=> Sulfite. Thioredoxin + 3'-Phosphoadenylyl sulfate <=> Thioredoxin disulfide + Sulfite + Adenosine 3',5'-bisphosphate (R02021, EC 1.8.4.8). Catalysed by phosphoadenosine phosphosulfate reductase: QVH35_02970.
4. Sulfite <=> Hydrogen sulfide. Hydrogen sulfide + 6 Oxidized ferredoxin + 3 H2O <=> Sulfite + 6 Reduced ferredoxin + 6 H+ (R00859, EC 1.8.7.1). Catalysed by sulfite reductase (ferredoxin): QVH35_07885.

Further reactions
- Acetyl-CoA <=> Malonyl-CoA. ATP + Acetyl-CoA + HCO3- <=> ADP + Orthophosphate + Malonyl-CoA (R00742, EC 6.4.1.2). Catalysed by acetyl-CoA/propionyl-CoA carboxylase: QVH35_01390; biotin carboxyl carrier protein: QVH35_01385.
- Propanoyl-CoA <=> (S)-Methylmalonyl-CoA. ATP + Propanoyl-CoA + HCO3- <=> ADP + Orthophosphate + (S)-Methylmalonyl-CoA (R01859, EC 6.4.1.3). Catalysed by acetyl-CoA/propionyl-CoA carboxylase: QVH35_01390; biotin carboxyl carrier protein: QVH35_01385.
- (S)-Methylmalonyl-CoA <=> (R)-Methylmalonyl-CoA. (R)-Methylmalonyl-CoA <=> (S)-Methylmalonyl-CoA (R02765, EC 5.1.99.1). Catalysed by methylmalonyl-CoA/ethylmalonyl-CoA epimerase: mce (QVH35_09860).
- (R)-Methylmalonyl-CoA <=> Succinyl-CoA (R00833, EC 5.4.99.2). Catalysed by methylmalonyl-CoA mutase, N-terminal domain: QVH35_09865; methylmalonyl-CoA mutase, C-terminal domain: QVH35_09905.
- Succinate <=> Fumarate. Quinone + Succinate <=> Hydroquinone + Fumarate (R02164, EC 1.3.5.1). Catalysed by succinate dehydrogenase iron-sulfur subunit: QVH35_01490; succinate dehydrogenase cytochrome b subunit: QVH35_01500.
- Acetoacetyl-CoA <=> Acetyl-CoA. 2 Acetyl-CoA <=> CoA + Acetoacetyl-CoA (R00238, EC 2.3.1.9). Catalysed by acetyl-CoA C-acetyltransferase: QVH35_04345.
- Catechol <=> 2-Hydroxymuconate semialdehyde. Catechol + Oxygen <=> 2-Hydroxymuconate semialdehyde (R00816, EC 1.13.11.2). Catalysed by catechol 2,3-dioxygenase: QVH35_06290.
- 2-Hydroxymuconate <=> gamma-Oxalocrotonate (R03966, EC 5.3.2.6). Catalysed by 4-oxalocrotonate tautomerase: QVH35_04330.
- 4-Methylcatechol <=> 2-Hydroxy-5-methyl-cis,cis-muconic semialdehyde. 4-Methylcatechol + Oxygen <=> 2-Hydroxy-5-methyl-cis,cis-muconic semialdehyde (R05295, EC 1.13.11.2). Catalysed by catechol 2,3-dioxygenase: QVH35_06290.
- 2-Hydroxy-5-methyl-cis,cis-muconate <=> 2-Oxo-5-methyl-cis-muconate (R05389, EC 5.3.2.6). Catalysed by 4-oxalocrotonate tautomerase: QVH35_04330.
- Acetyl-CoA <=> Pyruvate. 2 Reduced ferredoxin + Acetyl-CoA + CO2 + 2 H+ <=> 2 Oxidized ferredoxin + Pyruvate + CoA (R01196, EC 1.2.7.11). Catalysed by 2-oxoglutarate/2-oxoacid ferredoxin oxidoreductase subunit beta: QVH35_06040.
- Oxaloacetate <=> (S)-Malate. (S)-Malate + NAD+ <=> Oxaloacetate + NADH + H+ (R00342, EC 1.1.1.37). Catalysed by malate dehydrogenase: QVH35_04590, QVH35_05630.
- Succinate <=> Succinyl-CoA. ATP + Succinate + CoA <=> ADP + Orthophosphate + Succinyl-CoA (R00405, EC 6.2.1.5). Catalysed by succinyl-CoA synthetase alpha subunit: sucD (QVH35_10840).
- Succinyl-CoA <=> 2-Oxoglutarate. 2 Reduced ferredoxin + Succinyl-CoA + CO2 + 2 H+ <=> 2 Oxidized ferredoxin + 2-Oxoglutarate + CoA (R01197, EC 1.2.7.11, 1.2.7.3). Catalysed by 2-oxoglutarate/2-oxoacid ferredoxin oxidoreductase subunit beta: QVH35_06040.
- (2S)-Ethylmalonyl-CoA <=> (2R)-Ethylmalonyl-CoA (R09979, EC 5.1.99.1). Catalysed by methylmalonyl-CoA/ethylmalonyl-CoA epimerase: mce.
- Oxaloacetate + Acetyl-CoA <=> Citrate. Citrate + CoA <=> Acetyl-CoA + H2O + Oxaloacetate (R00351, EC 2.3.3.1, 2.3.3.5). Catalysed by citrate synthase: QVH35_10580.
- 3-Phospho-D-glycerate <=> 3-Phospho-D-glyceroyl phosphate. ATP + 3-Phospho-D-glycerate <=> ADP + 3-Phospho-D-glyceroyl phosphate (R01512, EC 2.7.2.3). Catalysed by phosphoglycerate kinase: QVH35_06475.
- 3-Phospho-D-glyceroyl phosphate <=> D-Glyceraldehyde 3-phosphate. D-Glyceraldehyde 3-phosphate + Orthophosphate + NAD+ <=> 3-Phospho-D-glyceroyl phosphate + NADH + H+ (R01061, EC 1.2.1.59). Catalysed by glyceraldehyde-3-phosphate dehydrogenase (NAD(P)+) (phosphorylating): QVH35_08990.
- 3-Phospho-D-glyceroyl phosphate <=> D-Glyceraldehyde 3-phosphate. D-Glyceraldehyde 3-phosphate + Orthophosphate + NADP+ <=> 3-Phospho-D-glyceroyl phosphate + NADPH + H+ (R01063, EC 1.2.1.59). Catalysed by glyceraldehyde-3-phosphate dehydrogenase (NAD(P)+) (phosphorylating): QVH35_08990.
- D-Erythrose 4-phosphate + D-Fructose 6-phosphate <=> Sedoheptulose 7-phosphate + D-Glyceraldehyde 3-phosphate. Sedoheptulose 7-phosphate + D-Glyceraldehyde 3-phosphate <=> D-Erythrose 4-phosphate + D-Fructose 6-phosphate (R08575, EC 2.2.1.2). Catalysed by transaldolase: fsa (QVH35_01130).
- (S)-2-Hydroxyglutarate <=> 2-Oxoglutarate. (S)-2-Hydroxyglutarate + Quinone <=> 2-Oxoglutarate + Hydroquinone (R12217, EC 1.1.5.13). Catalysed by (S)-2-hydroxyglutarate dehydrogenase: QVH35_06000.
- D-Glycerate <=> 2-Phospho-D-glycerate. D-Glycerate + ATP <=> 2-Phospho-D-glycerate + ADP (R08572, EC 2.7.1.165). Catalysed by glycerate 2-kinase: QVH35_10600.
- 2-Phospho-D-glycerate <=> Phosphoenolpyruvate. 2-Phospho-D-glycerate <=> Phosphoenolpyruvate + H2O (R00658, EC 4.2.1.11). Catalysed by enolase 1/2/3: QVH35_05495.
- trans-Cinnamate <=> cis-3-(3-Carboxyethenyl)-3,5-cyclohexadiene-1,2-diol. trans-Cinnamate + Oxygen + NADH + H+ <=> cis-3-(3-Carboxyethenyl)-3,5-cyclohexadiene-1,2-diol + NAD+ (R06783, EC 1.14.12.19). Catalysed by 3-phenylpropionate/trans-cinnamate dioxygenase ferredoxin component: QVH35_05435, QVH35_06455.
- 5-Methyl-5,6,7,8-tetrahydromethanopterin + Coenzyme M => 2-(Methylthio)ethanesulfonate. 5-Methyl-5,6,7,8-tetrahydromethanopterin + Coenzyme M + 2 Sodium cation(side 1) <=> 5,6,7,8-Tetrahydromethanopterin + 2-(Methylthio)ethanesulfonate + 2 Sodium cation(side 2) (R04347, EC 7.2.1.4). Catalysed by tetrahydromethanopterin S-methyltransferase subunit A: QVH35_03540.
- Acetate <=> Acetyl-CoA. ATP + Acetate + CoA <=> AMP + Diphosphate + Acetyl-CoA (R00235, EC 6.2.1.1). Catalysed by acetyl-CoA synthetase: QVH35_09235.
- (2R)-3-Sulfolactate <=> 3-Sulfopyruvate. (2R)-3-Sulfolactate + NAD+ <=> 3-Sulfopyruvate + NADH + H+ (R07136, EC 1.1.1.37). Catalysed by malate dehydrogenase: QVH35_04590, QVH35_05630.
- L-Aspartate <=> 4-Phospho-L-aspartate. ATP + L-Aspartate <=> ADP + 4-Phospho-L-aspartate (R00480, EC 2.7.2.4). Catalysed by aspartate kinase: QVH35_03575.
- Ammonia <=> Hydroxylamine. Ammonia + Oxygen + Ubiquinol <=> Hydroxylamine + H2O + Ubiquinone (R00148, EC 1.14.99.39). Catalysed by methane/ammonia monooxygenase subunit B: QVH35_01020; methane/ammonia monooxygenase subunit C: QVH35_01015.
- Nitrite <=> Nitric oxide. Nitric oxide + H2O + Ferricytochrome c <=> Nitrite + Ferrocytochrome c + H+ (R00783, EC 1.7.2.1). Catalysed by nitrite reductase (NO-forming): QVH35_11490.
- Nitrite <=> Nitric oxide. Nitric oxide + H2O + Oxidized azurin <=> Nitrite + Reduced azurin + H+ (R00785, EC 1.7.2.1). Catalysed by nitrite reductase (NO-forming): QVH35_11490.
- Methane <=> Methanol. Methane + Hydroquinone + Oxygen <=> Methanol + Quinone + H2O (R09518, EC 1.14.18.3). Catalysed by methane monooxygenase subunit A: QVH35_01005; methane/ammonia monooxygenase subunit B: QVH35_01020; methane/ammonia monooxygenase subunit C: QVH35_01015.
- Phosphoenolpyruvate <=> Enolpyruvoyl-2-diphospho-5'-guanosine. Phosphoenolpyruvate + GTP <=> Enolpyruvoyl-2-diphospho-5'-guanosine + Diphosphate (R12646, EC 2.7.7.105). Catalysed by 2-phospho-L-lactate/phosphoenolpyruvate guanylyltransferase: cofC.
- Enolpyruvoyl-2-diphospho-5'-guanosine + 7,8-Didemethyl-8-hydroxy-5-deazariboflavin <=> Dehydro coenzyme F420-0. Enolpyruvoyl-2-diphospho-5'-guanosine + 7,8-Didemethyl-8-hydroxy-5-deazariboflavin <=> GMP + Dehydro coenzyme F420-0 (R12648, EC 2.7.8.28). Catalysed by LPPG:FO 2-phospho-L-lactate transferase: cofD.
- L-Glutamate <=> L-Glutamyl-tRNA(Glu). tRNA(Glu) + L-Glutamate + ATP <=> L-Glutamyl-tRNA(Glu) + Diphosphate + AMP (R05578, EC 6.1.1.17). Catalysed by glutamyl-tRNA synthetase: QVH35_05445.
- L-Glutamyl-tRNA(Glu) <=> (S)-4-Amino-5-oxopentanoate. L-Glutamyl-tRNA(Glu) + NADPH + H+ <=> (S)-4-Amino-5-oxopentanoate + tRNA(Glu) + NADP+ (R04109, EC 1.2.1.70). Catalysed by glutamyl-tRNA reductase: hemA (QVH35_06540).
- (S)-4-Amino-5-oxopentanoate <=> 5-Aminolevulinate. 5-Aminolevulinate <=> (S)-4-Amino-5-oxopentanoate (R02272, EC 5.4.3.8). Catalysed by glutamate-1-semialdehyde 2,1-aminomutase: QVH35_10170.
- 5-Aminolevulinate <=> Porphobilinogen. 2 5-Aminolevulinate <=> Porphobilinogen + 2 H2O (R00036, EC 4.2.1.24). Catalysed by porphobilinogen synthase: hemB (QVH35_06535).
- 3-Phospho-D-glycerate <=> 3-Phosphonooxypyruvate. 3-Phospho-D-glycerate + NAD+ <=> 3-Phosphonooxypyruvate + NADH + H+ (R01513, EC 1.1.1.95). Catalysed by D-3-phosphoglycerate dehydrogenase / 2-oxoglutarate reductase: QVH35_11485.
- 2-Phospho-D-glycerate <=> 3-Phospho-D-glycerate (R01518, EC 5.4.2.11, 5.4.2.12). Catalysed by 2,3-bisphosphoglycerate-dependent phosphoglycerate mutase: QVH35_02100; 2,3-bisphosphoglycerate-independent phosphoglycerate mutase: QVH35_06780.
- 4-Hydroxybenzoate <=> Phenol. 4-Hydroxybenzoate <=> Phenol + CO2 (R01238, EC 4.1.1.61). Catalysed by flavin prenyltransferase: QVH35_08625.
- 2,3-Dihydroxytoluene <=> 2-Hydroxy-6-keto-2,4-heptadienoate. 2,3-Dihydroxytoluene + Oxygen <=> 2-Hydroxy-6-keto-2,4-heptadienoate (R04089, EC 1.13.11.2). Catalysed by catechol 2,3-dioxygenase: QVH35_06290.
- Links Coenzyme M + 5-Methyl-H4SPT and 2-(Methylthio)ethanesulfonate + Tetrahydrosarcinapterin. 5-Methyl-H4SPT + Coenzyme M + 2 Sodium cation(side 1) <=> Tetrahydrosarcinapterin + 2-(Methylthio)ethanesulfonate + 2 Sodium cation(side 2) (R12291, EC 7.2.1.4). Catalysed by tetrahydromethanopterin S-methyltransferase subunit A: QVH35_03540.
- Ammonia <=> L-Glutamine. ATP + L-Glutamate + Ammonia <=> ADP + Orthophosphate + L-Glutamine (R00253, EC 6.3.1.2). Catalysed by glutamine synthetase: glnA (QVH35_03250), glnA (QVH35_08275).
- 3'-Phosphoadenylyl sulfate <=> Adenylyl sulfate. 3'-Phosphoadenylyl sulfate + H2O <=> Adenylyl sulfate + Orthophosphate (R00508, EC 3.1.3.7). Catalysed by 3'(2'), 5'-bisphosphate nucleotidase: QVH35_03110.
- Hydrogen sulfide <=> Polysulfide. n Hydrogen sulfide + n Quinone <=> Polysulfide + n Hydroquinone (R10152, EC 1.8.5.4). Catalysed by sulfide:quinone oxidoreductase: QVH35_03230.
- Thiosulfate <=> Sulfite. Thiosulfate + Cyanide ion <=> Sulfite + Thiocyanate (R01931, EC 2.8.1.1). Catalysed by thiosulfate/3-mercaptopyruvate sulfurtransferase: QVH35_03985, QVH35_06155, QVH35_07890.
- O-Phospho-L-serine <=> L-Serine. O-Phospho-L-serine + H2O <=> L-Serine + Orthophosphate (R00582, EC 3.1.3.3). Catalysed by phosphoserine phosphatase: serB (QVH35_07830).
- Ethanol <=> Acetaldehyde. Ethanol + NAD+ <=> Acetaldehyde + NADH + H+ (R00754, EC 1.1.1.1). Catalysed by alcohol dehydrogenase, propanol-preferring: QVH35_06645, QVH35_11030.
- D-Glucose 1-phosphate <=> alpha-D-Glucose 6-phosphate (R00959, EC 5.4.2.2). Catalysed by phosphomannomutase / phosphoglucomutase: QVH35_01675.
- Benzoyl phosphate <=> Benzoate. Benzoyl phosphate + H2O <=> Benzoate + Orthophosphate (R01421, EC 3.6.1.7). Catalysed by acylphosphatase: QVH35_02600.
- L-Homoserine <=> O-Phospho-L-homoserine. ATP + L-Homoserine <=> ADP + O-Phospho-L-homoserine (R01771, EC 2.7.1.39). Catalysed by homoserine kinase: QVH35_03025.
- Protoanemonin <=> cis-Acetylacrylate. Protoanemonin + H2O <=> cis-Acetylacrylate (R05510, EC 3.1.1.45). Catalysed by carboxymethylenebutenolidase: QVH35_11955.
- cis-4-Carboxymethylenebut-2-en-4-olide <=> 2-Maleylacetate. cis-4-Carboxymethylenebut-2-en-4-olide + H2O <=> 2-Maleylacetate (R03893, EC 3.1.1.45). Catalysed by carboxymethylenebutenolidase: QVH35_11955.
- 3-Sulfocatechol <=> 2-Hydroxymuconate. 3-Sulfocatechol + Oxygen + H2O <=> 2-Hydroxymuconate + Sulfite (R07795, EC 1.13.11.2). Catalysed by catechol 2,3-dioxygenase: QVH35_06290.
- trans-3-Chloro-2-propene-1-ol <=> trans-3-Chloroallyl aldehyde. trans-3-Chloro-2-propene-1-ol + NAD+ <=> trans-3-Chloroallyl aldehyde + NADH + H+ (R05233, EC 1.1.1.1). Catalysed by alcohol dehydrogenase, propanol-preferring: QVH35_06645, QVH35_11030.
- cis-3-Chloro-2-propene-1-ol <=> cis-3-Chloroallyl aldehyde. cis-3-Chloro-2-propene-1-ol + NAD+ <=> cis-3-Chloroallyl aldehyde + NADH + H+ (R05234, EC 1.1.1.1). Catalysed by alcohol dehydrogenase, propanol-preferring: QVH35_06645, QVH35_11030.
- 3-Vinylcatechol <=> 2-Hydroxy-6-oxoocta-2,4,7-trienoate. 3-Vinylcatechol + Oxygen <=> 2-Hydroxy-6-oxoocta-2,4,7-trienoate (R05404, EC 1.13.11.2). Catalysed by catechol 2,3-dioxygenase: QVH35_06290.
- Phenylpropanoate <=> cis-3-(Carboxy-ethyl)-3,5-cyclo-hexadiene-1,2-diol. Phenylpropanoate + Oxygen + NADH + H+ <=> cis-3-(Carboxy-ethyl)-3,5-cyclo-hexadiene-1,2-diol + NAD+ (R06782, EC 1.14.12.19). Catalysed by 3-phenylpropionate/trans-cinnamate dioxygenase ferredoxin component: QVH35_05435, QVH35_06455.
- 4-Chlorocatechol <=> 5-Chloro-2-hydroxymuconic semialdehyde. 4-Chlorocatechol + Oxygen <=> 5-Chloro-2-hydroxymuconic semialdehyde (R05406, EC 1.13.11.2). Catalysed by catechol 2,3-dioxygenase: QVH35_06290.
- cis-2-Chloro-4-carboxymethylenebut-2-en-1,4-olide <=> 2-Chloromaleylacetate. cis-2-Chloro-4-carboxymethylenebut-2-en-1,4-olide + H2O <=> 2-Chloromaleylacetate (R05511, EC 3.1.1.45). Catalysed by carboxymethylenebutenolidase: QVH35_11955.
- trans-4-Carboxymethylenebut-2-en-4-olide <=> 2-Maleylacetate. trans-4-Carboxymethylenebut-2-en-4-olide + H2O <=> 2-Maleylacetate (R06838, EC 3.1.1.45). Catalysed by carboxymethylenebutenolidase: QVH35_11955.
- 2,5-Dichloro-carboxymethylenebut-2-en-4-olide <=> 2,5-Dichloro-4-oxohex-2-enedioate. 2,5-Dichloro-carboxymethylenebut-2-en-4-olide + H2O <=> 2,5-Dichloro-4-oxohex-2-enedioate (R06835, EC 3.1.1.45). Catalysed by carboxymethylenebutenolidase: QVH35_11955.
- 1-Hydroxymethylnaphthalene <=> 1-Naphthaldehyde. 1-Hydroxymethylnaphthalene + NAD+ <=> 1-Naphthaldehyde + NADH + H+ (R06917, EC 1.1.1.1). Catalysed by alcohol dehydrogenase, propanol-preferring: QVH35_06645, QVH35_11030.
- (2-Naphthyl)methanol <=> 2-Naphthaldehyde. (2-Naphthyl)methanol + NAD+ <=> 2-Naphthaldehyde + NADH + H+ (R06927, EC 1.1.1.1). Catalysed by alcohol dehydrogenase, propanol-preferring: QVH35_06645, QVH35_11030.
- 5-Fluoromuconolactone <=> 2-Maleylacetate. 5-Fluoromuconolactone + H2O <=> 2-Maleylacetate + Hydrofluoric acid (R08120, EC 3.1.1.45). Catalysed by carboxymethylenebutenolidase: QVH35_11955.
- 4-Fluoromuconolactone <=> 2-Maleylacetate. 4-Fluoromuconolactone + H2O <=> 2-Maleylacetate + Hydrofluoric acid (R08121, EC 3.1.1.45). Catalysed by carboxymethylenebutenolidase: QVH35_11955.
- 2,3,5-Trichlorodienelactone <=> 2,3,5-Trichloromaleylacetate. 2,3,5-Trichlorodienelactone + H2O <=> 2,3,5-Trichloromaleylacetate (R09136, EC 3.1.1.45). Catalysed by carboxymethylenebutenolidase: QVH35_11955.
- 3-Chloro-2-methyldienelactone <=> 3-Chloro-2-methylmaleylacetate. 3-Chloro-2-methyldienelactone + H2O <=> 3-Chloro-2-methylmaleylacetate (R09220, EC 3.1.1.45). Catalysed by carboxymethylenebutenolidase: QVH35_11955.
- 2-Chloro-5-methyl-cis-dienelactone <=> 2-Chloro-5-methylmaleylacetate. 2-Chloro-5-methyl-cis-dienelactone + H2O <=> 2-Chloro-5-methylmaleylacetate (R09222, EC 3.1.1.45). Catalysed by carboxymethylenebutenolidase: QVH35_11955.

Related pathways
- Glycolysis / Gluconeogenesis; Citrate cycle (TCA cycle); Pentose phosphate pathway; Fructose and mannose metabolism; Purine metabolism; Glycine, serine and threonine metabolism; Lysine biosynthesis; Lysine degradation; Tyrosine metabolism; Phenylalanine metabolism; Chlorocyclohexane and chlorobenzene degradation; Benzoate degradation; Fluorobenzoate degradation; Pyruvate metabolism; Xylene degradation; Toluene degradation; Chloroalkane and chloroalkene degradation; Naphthalene degradation; Aminobenzoate degradation; Glyoxylate and dicarboxylate metabolism; Methane metabolism; Carbon fixation by Calvin cycle; Other carbon fixation pathways; Nicotinate and nicotinamide metabolism; Nitrogen metabolism; Sulfur metabolism
